One subsystem of Published model iVM679, a genome-scale metabolic model of an organism that the file does not name: 21 reactions.
The model file names no subsystems; reactions are grouped by the subsystem or pathway that their identifiers have in BiGG, VMH, KEGG or MetaCyc, so a group may be only a fragment of its pathway.

1. undecaprenyl-diphosphatase
   h2o + udcpdp => h + pi + udcpp  (cytoplasm)

2. phospho-N-acetylmuramoyl-pentapeptide-transferase (meso-2,6-diaminopimelate), EC 2.7.8.13
   udcpp + ugmda => uagmda + ump  (cytoplasm)

3. UDP-N-acetylglucosamine-N-acetylmuramyl-(pentapeptide)pyrophosphoryl-undecaprenol N-acetylglucosamine transferase, EC 2.4.1.227
   uacgam + uagmda => h + uaagmda + udp  (cytoplasm)

4. phosphoglucosamine mutase, EC 5.4.2.10
   gam1p <=> gam6p  (cytoplasm)

5. D-alanine-D-alanine ligase (reversible), EC 6.3.2.4
   2 ala-D + atp <=> adp + alaala + h + pi  (cytoplasm)

6. UDP-N-acetylmuramoyl-L-alanyl-D-glutamyl-meso-2,6-diaminopimeloyl-D-alanyl-D-alanine synthetase, EC 6.3.2.10
   alaala + atp + ugmd => adp + h + pi + ugmda  (cytoplasm)

7. GDP-D-mannose dehydratase, EC 4.2.1.47
   gdpmann => gdpddman + h2o  (cytoplasm)

8. glutamine-fructose-6-phosphate transaminase, EC 2.6.1.16
   f6p + gln-L => gam6p + glu-L  (cytoplasm)

9. glutamate racemase, EC 5.1.1.3
   glu-D <=> glu-L  (cytoplasm)

10. glucosamine-1-phosphate N-acetyltransferase, EC 2.3.1.157, 2.3.1.4
   accoa + gam1p => acgam1p + coa + h  (cytoplasm)

11. UDP-N-acetylglucosamine diphosphorylase, EC 2.7.7.23
   acgam1p + h + utp => ppi + uacgam  (cytoplasm)

12. UDP-N-acetylglucosamine 1-carboxyvinyltransferase, EC 2.5.1.7
   pep + uacgam => pi + uaccg  (cytoplasm)

13. UDP-N-acetylenolpyruvoylglucosamine reductase, EC 1.3.1.98
   h + nadph + uaccg => nadp + uamr  (cytoplasm)

14. UDP-N-acetylmuramoyl-L-alanine synthetase, EC 6.3.2.8
   ala-L + atp + uamr => adp + h + pi + uama  (cytoplasm)

15. UDP-N-acetylmuramoyl-L-alanyl-D-glutamate synthetase, EC 6.3.2.9
   atp + glu-D + uama => adp + h + pi + uamag  (cytoplasm)

16. UDP-N-acetylmuramoyl-L-alanyl-D-glutamyl-meso-2,6-diaminopimelate synthetase, EC 6.3.2.13
   26dap-M + atp + uamag => adp + h + pi + ugmd  (cytoplasm)

17. glucose-1-phosphate thymidylyltransferase, EC 2.7.7.24
   dttp + g1p + h => dtdpglu + ppi  (cytoplasm)

18. dTDPglucose 4,6-dehydratase, EC 4.2.1.46
   dtdpglu => dtdp4d6dg + h2o  (cytoplasm)

19. dTDP-4-dehydrorhamnose 3,5-epimerase, EC 5.1.3.13
   dtdp4d6dg => dtdp4d6dm  (cytoplasm)

20. dTDP-4-dehydrorhamnose reductase, EC 1.1.1.133
   dtdp4d6dm + h + nadph => dtdprmn + nadp  (cytoplasm)

21. UDPglucose 6-dehydrogenase, EC 1.1.1.22
   h2o + 2 nad + udpg => 3 h + 2 nadh + udpglcur  (cytoplasm)

Subsystem: Cell Envelope Biosynthesis